DNA replication - Peptoniphilus sp. GNH
KEGG pathway amei03030
Organism: Peptoniphilus sp. GNH (Prokaryotes > Bacteria > other Bacillota > Peptoniphilus)
Derived from the reference map by orthology, which does not show that the pathway is active here.
Class: Genetic Information Processing > Replication and repair

A complex network of interacting proteins and enzymes is required for DNA replication. Generally, DNA replication follows a multistep enzymatic pathway. At the DNA replication fork, a DNA helicase (DnaB or MCM complex) precedes the DNA synthetic machinery and unwinds the duplex parental DNA in cooperation with the SSB or RPA. On the leading strand, replication occurs continuously in a 5 to 3 direction, whereas on the lagging strand, DNA replication occurs discontinuously by synthesis and joining of short Okazaki fragments. In prokaryotes, the leading strand replication apparatus consists of a DNA polymerase (pol III core), a sliding clamp (beta), and a clamp loader (gamma delta complex). The DNA primase (DnaG) is needed to form RNA primers. Normally, during replication of the lagging-strand DNA template, an RNA primer is removed either by an RNase H or by the 5 to 3 exonuclease activity of DNA pol I, and the DNA ligase joins the Okazaki fragments. In eukaryotes, three DNA polymerases (alpha, delta, and epsilon) have been identified. DNA primase forms a permanent complex with DNA polymerase alpha. PCNA and RFC function as a clamp and a clamp loader. FEN 1 and RNase H1 remove the RNA from the Okazaki fragments and DNA ligase I joins the DNA.

## Genes
- LV469_07250: DNA polymerase III subunit alpha [K02337; EC 2.7.7.7]
- LV469_01140: PolC-type DNA polymerase III [K03763; EC 2.7.7.7]
- dnaX (LV469_04080): DNA polymerase III subunit gamma/tau [K02343; EC 2.7.7.7]
- LV469_07650: AAA family ATPase [K02341; EC 2.7.7.7]
- holA (LV469_01635): DNA polymerase III subunit delta [K02340; EC 2.7.7.7]
- dnaN (LV469_06750): DNA polymerase III subunit beta [K02338; EC 2.7.7.7]
- dnaB (LV469_06190): replicative DNA helicase [K02314; EC 5.6.2.3]
- dnaG (LV469_02005): DNA primase [K02316; EC 2.7.7.101]
- LV469_01370: single-stranded DNA-binding protein [K03111]
- LV469_06215: single-stranded DNA-binding protein [K03111]
- LV469_04595: ribonuclease HII [K03470; EC 3.1.26.4]
- polA (LV469_03435): DNA polymerase I [K02335; EC 2.7.7.7]
- ligA (LV469_07970): NAD-dependent DNA ligase LigA [K01972; EC 6.5.1.2]
